Carbon fixation in photosynthetic organisms in Aspergillus flavus
Subsystem of Aspergillus_flavus_NRRL_21882_GCA_002443195.2-O--171.26115694713243 (zoey-rw/soil_microbe_GEMs), a genome-scale metabolic model of Aspergillus flavus. It holds 3 reactions and 4 genes.
The model file names no subsystems; reactions are grouped by the subsystem or pathway that their identifiers have in BiGG, VMH, KEGG or MetaCyc, so a group may be only a fragment of its pathway.

1. D-Fructose 6-phosphate:D-glyceraldehyde-3-phosphate glycolaldehyde transferase (2.2.1.1)
   D-erythrose 4-phosphate(2-) + D-xylulose 5-phosphate ⇌ beta-D-fructofuranose 6-phosphate(2-) + D-glyceraldehyde 3-phosphate(2-)  (cytosol)
   Genes: RAQ41343.1

2. sedoheptulose 1.7-bisphosphate D-glyceraldehyde-3-phosphate-lyase (4.1.2.13)
   glycerone phosphate + D-erythrose 4-phosphate(2-) ⇌ sedoheptulose 1,7-bisphosphate(4-)  (cytosol)
   Genes: RAQ55257.1

3. Sedoheptulose 1.7-bisphosphate 1-phosphohydrolase (3.1.3.11|3.1.3.37)
   water + sedoheptulose 1,7-bisphosphate(4-) → hydrogenphosphate + sedoheptulose 7-phosphate(2-)  (cytosol)
   Genes: RAQ51477.1 or RAQ51032.1